KBase model GCF_000184435.1: Oxidative Phosphorylation
Organism: Mycolicibacterium gilvum Spyr1
12 reactions and 28 genes.
The model file names no subsystems; reactions are grouped by the subsystem or pathway that their identifiers have in BiGG, VMH, KEGG or MetaCyc, so a group may be only a fragment of its pathway.

- 2 H+ [cytosol] + H2 [cytosol] + Ubiquinone-8 [cytosol] -> 2 H+ [extracellular space] + Ubiquinol-8 [cytosol]. hydrogenase (ubiquinone-8: 2 protons) (EC 1.18.99.1), encoded by MSPYR1_RS24905 and MSPYR1_RS14410.
- FADH2 + Ubiquinone-8 -> FAD + H+ + Ubiquinol-8 in the cytosol. succinate dehyrdogenase, encoded by (MSPYR1_RS01760 and MSPYR1_RS01755 and MSPYR1_RS12195 and MSPYR1_RS20920 and MSPYR1_RS20915 and MSPYR1_RS00755) or MSPYR1_RS20905 or MSPYR1_RS20910.
- NADH + H+ + 2-Demethylmenaquinone 8 -> NAD + 2-Demethylmenaquinol 8 in the cytosol. quinone reductase (EC 1.6.5.2, 1.6.5.3), encoded by MSPYR1_RS27180 and MSPYR1_RS13180 and MSPYR1_RS13760 and MSPYR1_RS06510.
- NADH [cytosol] + 3.8 H+ [cytosol] + 2-Demethylmenaquinone 8 [cytosol] <-> NAD [cytosol] + 2.8 H+ [extracellular space] + 2-Demethylmenaquinol 8 [cytosol]. NADH dehydrogenase (demethylmenaquinone-8 & 2.8 protons) (EC 1.6.5.3), encoded by MSPYR1_RS09390.
- NADH [cytosol] + NADP [cytosol] + 2 H+ [extracellular space] <-> NAD [cytosol] + NADPH [cytosol] + 2 H+ [cytosol]. NAD(P) transhydrogenase (EC 1.6.1.1), encoded by MSPYR1_RS00510 and MSPYR1_RS00515.
- L-Lactate + Ubiquinone-8 -> Pyruvate + Ubiquinol-8 in the cytosol. lactate oxidation (EC 1.1.2.3), encoded by MSPYR1_RS02195.
- 2 H+ [cytosol] + Nitrate [cytosol] + Ubiquinol-8 [cytosol] -> H2O [cytosol] + 2 H+ [extracellular space] + Nitrite [cytosol] + Ubiquinone-8 [cytosol]. Nitrate reductase (Ubiquinol-8) (EC 1.7.99.4), encoded by MSPYR1_RS11570 or (MSPYR1_RS07780 and MSPYR1_RS07795 and MSPYR1_RS07790 and MSPYR1_RS07785).
- 2 H+ [cytosol] + Nitrate [cytosol] + Menaquinol 8 [cytosol] <-> H2O [cytosol] + 2 H+ [extracellular space] + Nitrite [cytosol] + Menaquinone 8 [cytosol]. Nitrate reductase (Menaquinol-8), encoded by (MSPYR1_RS01795 and MSPYR1_RS11555) or MSPYR1_RS11570 or (MSPYR1_RS07785 and MSPYR1_RS07795 and MSPYR1_RS07790 and MSPYR1_RS07780).
- NADH + H+ + Menaquinone 8 -> NAD + Menaquinol 8 in the cytosol. NADH dehydrogenase (menaquinone-8 & 0 protons) (EC 1.6.5.3), encoded by MSPYR1_RS27180 and MSPYR1_RS13180 and MSPYR1_RS13760 and MSPYR1_RS06510.
- 0.5 O2 [cytosol] + 2 H+ [cytosol] + Menaquinol 8 [cytosol] -> H2O [cytosol] + 2 H+ [extracellular space] + Menaquinone 8 [cytosol]. cytochrome oxidase bd (menaquinol-8: 2 protons), encoded by MSPYR1_RS11255 or MSPYR1_RS14410 or MSPYR1_RS11260 or MSPYR1_RS14415 or MSPYR1_RS20905.
- NADH [cytosol] + 3 H+ [cytosol] + Menaquinone 8 [cytosol] -> NAD [cytosol] + 2 H+ [extracellular space] + Menaquinol 8 [cytosol]. NADH dehydrogenase (menaquinone-8 & 2 protons) (EC 1.6.5.3), encoded by MSPYR1_RS09390.
- L-Lactate + Menaquinone 8 -> Pyruvate + Menaquinol 8 in the cytosol. L-Lactate dehydrogenase (menaquinone) (EC 1.1.2.3), encoded by MSPYR1_RS02195.